One subsystem of blankName (JBiaggi/GECKO), a genome-scale metabolic model of Yarrowia lipolytica CLIB122: 13 reactions and 41 genes.

1. inorganic diphosphatase
   diphosphate + H2O + 0.035078 prot_Q6CC75 => H+_p+1 + 2 phosphate  (cytoplasm)
   Genes: YALI0C11803g

2. ATP synthase
   4 H+_p+1 [cytoplasm] + ADP [mitochondrion] + phosphate [mitochondrion] => H2O [mitochondrion] + 3 H+_p+1 [mitochondrion] + ATP [mitochondrion]
   Genes: NP_075432 and NP_075433 and NP_075437 and YALI0F03179g and YALI0F02893g and YALI0D22022g and YALI0D12584g and YALI0D11814g and YALI0B06831g and YALI0F04774g and YALI0B03982g and YALI0D17490g and YALI0F20306g and YALI0E32164g

3. ferrocytochrome-c:oxygen oxidoreductase
   2 H+_p+1 [mitochondrion] + 4 ferrocytochrome c [mitochondrion] + oxygen [mitochondrion] => 2 H+_p+1 [cytoplasm] + 4 ferricytochrome c [mitochondrion] + 2 H2O [mitochondrion]
   Genes: YALI0D18568g and NP_075438 and NP_075434 and YALI0F04114g and YALI0E19723g and YALI0F03201g and YALI0E10144g and YALI0E16709g and YALI0F04103g and YALI0E12628g and YALI0D09273g and YALI0F03567g

4. ATP synthase
   4 H+_p+1 [cytoplasm] + ADP [mitochondrion] + phosphate [mitochondrion] + 0.303684 prot_B5FVB8 [cytoplasm] => H2O [mitochondrion] + 3 H+_p+1 [mitochondrion] + ATP [mitochondrion]
   Genes: YALI0B21527g

5. ferrocytochrome-c:oxygen oxidoreductase
   2 ferricytochrome c [mitochondrion] + 1.5 H+_p+1 [mitochondrion] + ubiquinol-6 [mitochondrion] => 1.5 H+_p+1 [cytoplasm] + 2 ferrocytochrome c [mitochondrion] + ubiquinone-6 [mitochondrion]
   Genes: NP_075443 and YALI0A14806g and YALI0E34037g and YALI0A02915g and YALI0F24673g and YALI0B01540g and YALI0C12210g and YALI0F01771g and YALI0A17468g and YALI0F08613g and YALI0D09273g

6. NADH dehydrogenase, cytosolic/mitochondrial
   H+_p+1 [cytoplasm] + NADH [cytoplasm] + ubiquinone-6 [mitochondrion] + 7.44894 prot_F2Z699 [cytoplasm] => NAD [cytoplasm] + ubiquinol-6 [mitochondrion]
   Genes: YALI0F25135g

7. ferrocytochrome-c:hydrogen-peroxide oxidoreductase
   2 ferrocytochrome c [mitochondrion] + hydrogen peroxide [mitochondrion] + 0.00522861 prot_Q6C0Z6 [cytoplasm] + 0.00166097 prot_Q6C9Q0 [cytoplasm] => 2 ferricytochrome c [mitochondrion] + 2 H2O [mitochondrion]
   Genes: YALI0D09273g and YALI0F20504g

8. NADH:ubiquinone oxidoreductase
   H+_p+1 [mitochondrion] + NADH [mitochondrion] + ubiquinone-6 [mitochondrion] + 7.44894 prot_F2Z699 [cytoplasm] => NAD [mitochondrion] + ubiquinol-6 [mitochondrion]
   Genes: YALI0F25135g Closed in the default model.

9. NADH dehydrogenase (complex I)
   5 H+_p+1 [mitochondrion] + NADH [mitochondrion] + ubiquinone-6 [mitochondrion] => 4 H+_p+1 [cytoplasm] + NAD [mitochondrion] + ubiquinol-6 [mitochondrion]

10. inorganic diphosphatase
   diphosphate + H2O + 0.0343376 prot_Q6C1T4 => H+_p+1 + 2 phosphate  (cytoplasm)
   Genes: YALI0F13541g

11. inorganic diphosphatase
   diphosphate [mitochondrion] + H2O [mitochondrion] + 0.035078 prot_Q6CC75 [cytoplasm] => H+_p+1 [mitochondrion] + 2 phosphate [mitochondrion]
   Genes: YALI0C11803g

12. inorganic diphosphatase
   diphosphate [mitochondrion] + H2O [mitochondrion] + 0.0343376 prot_Q6C1T4 [cytoplasm] => H+_p+1 [mitochondrion] + 2 phosphate [mitochondrion]
   Genes: YALI0F13541g

13. FAD:ubiquinone oxidoreductase
   ubiquinone-6 + FADH2 => ubiquinol-6 + FAD  (mitochondrion)

Genes: NP_075432, NP_075433, NP_075437, YALI0F03179g, YALI0F02893g, YALI0D22022g, YALI0D12584g, YALI0D11814g, YALI0B06831g, YALI0F04774g, YALI0B03982g, YALI0D17490g, YALI0F20306g, YALI0E32164g, YALI0B21527g, YALI0D09273g, YALI0F20504g, YALI0D18568g, NP_075438, NP_075434, YALI0F04114g, YALI0E19723g, YALI0F03201g, YALI0E10144g, YALI0E16709g, YALI0F04103g, YALI0E12628g, YALI0F03567g, NP_075443, YALI0A14806g, YALI0E34037g, YALI0A02915g, YALI0F24673g, YALI0B01540g, YALI0C12210g, YALI0F01771g, YALI0A17468g, YALI0F08613g, YALI0C11803g, YALI0F13541g, YALI0F25135g

Subsystem: Oxidative phosphorylation